One subsystem of Gut microbiome atlas model msp_0467, a genome-scale metabolic model of Firmicutes bacterium CAG:94 (metagenomic species pangenome msp_0467): 3 reactions.
The model file names no subsystems; reactions are grouped by the subsystem or pathway that their identifiers have in BiGG, VMH, KEGG or MetaCyc, so a group may be only a fragment of its pathway.

1. Acetyl-CoA:acetyl-CoA C-acetyltransferase, EC 2.3.1.16, 2.3.1.9
   CoA + Acetoacetyl-CoA => 2 Acetyl-CoA  (cytosol)

2. primary_alcohol:NAD+ oxidoreductase, EC 1.1.1.1, 1.1.1.71
   NADH + H+ + RCHO => NAD + 1-Alcohol  (cytosol)

3. Rubredoxin:NAD+ oxidoreductase, EC 1.18.1.1, 1.18.1.4
   NAD + Reduced rubredoxin <=> NADH + H+ + Oxidized rubredoxin  (cytosol)

Subsystem: Fatty Acid Degradation